2014_09_11_model (marichards/methanococcus): Porphyrin and chlorophyll metabolism
Organism: an organism or community that the file does not name
41 reactions and 30 genes.
The model file names no subsystems; reactions are grouped by the subsystem or pathway that their identifiers have in BiGG, VMH, KEGG or MetaCyc, so a group may be only a fragment of its pathway.

1. precorrin-6Y:NADP+ oxidoreductase, EC 1.3.1.54
   NADP + Precorrin_6B <-> H + Precorrin_6A + NADPH  (cytosol)
   Genes: mmp0599

2. S-Adenosyl-L-methionine:uroporphyrin-III C-methyltransferase, EC 4.99.1.4
   2 H + Siroheme <-> Sirohydrochlorin + Fe2  (cytosol)
   Genes: mmp0089

3. Protoporphyrin ferro-lyase, EC 4.99.1.1
   Fe2 + Protoporphyrin -> 2 H + Heme  (cytosol)

4. Fe(II):oxygen oxidoreductase, EC 1.16.3.1
   4 H + 4 Fe2 + O2 -> 2 H2O + 4 fe3  (cytosol)

5. sirohydrochlorin cobalt-lyase, EC 4.99.1.3
   Sirohydrochlorin + Co2 <-> Cobalt-precorrin_2  (cytosol)
   Genes: mmp0164

6. S-Adenosyl-L-methionine:uroporphyrin-III C-methyltransferase, EC 1.3.1.76
   NAD + Precorrin_2 <-> H + NADH + Sirohydrochlorin  (cytosol)
   Genes: mmp0966 or mmp0089

7. Nicotinate-nucleotide:dimethylbenzimidazole, EC 2.4.2.21
   Dimethylbenzimidazole + Nicotinate_ribonucleotide <-> H + Niacin + alpha-Ribazole_5'-phosphate  (cytosol)
   Genes: mmp0338

8. alpha-ribazole 5-phosphate phosphatase, EC 3.1.3.73
   H2O + alpha-Ribazole_5'-phosphate -> H + Phosphate + alpha-Ribazole  (cytosol)

9. Adenosylcobalamin 5'-phosphate synthase, EC 2.7.8.26
   Adenosylcobinamide-GDP + alpha-Ribazole -> GMP + Calomide  (cytosol)
   Genes: mmp0938

10. 5-Aminolevulinate hydro-lyase(adding 5-aminolevulinate and, EC 4.2.1.24
   2 5-Aminolevulinate -> H + 2 H2O + Porphobilinogen  (cytosol)
   Genes: mmp1258

11. Porphobilinogen ammonia-lyase (polymerizing), EC 2.5.1.61, 4.3.1.8
   H2O + 4 Porphobilinogen -> 4 NH3 + Hydroxymethylbilane  (cytosol)
   Genes: mmp0872

12. Hydroxymethylbilane hydro-lyase(cyclizing), EC 4.2.1.75
   Hydroxymethylbilane <-> H2O + UroporphyrinogenIII  (cytosol)
   Genes: mmp0394

13. S-Adenosyl-L-methionine:uroporphyrin-III C-methyltransferase, EC 2.1.1.107
   2 S-Adenosyl-L-methionine + UroporphyrinogenIII <-> 2 H + 2 S-Adenosyl-homocysteine + Precorrin_2  (cytosol)
   Genes: mmp0966

14. S-Adenosyl-L-methionine:precorrin-4 C20-methyltransferase, EC 2.1.1.130
   H + Precorrin_2 + S-Adenosyl-L-methionine <-> S-Adenosyl-homocysteine + Precorrin_3A  (cytosol)
   Genes: mmp0319

15. rxn07589, EC 2.1.1.196
   S-Adenosyl-L-methionine + Cobalt-precorrin_7 <-> CO2 + S-Adenosyl-homocysteine + Cobalt-precorrin_8  (cytosol)
   Genes: mmp1221

16. precorrin-8X methylmutase, EC 5.4.1.2, 5.4.99.60
   Cobalt-precorrin_8 <-> Cobyrinate  (cytosol)
   Genes: mmp0330

17. rxn06979, EC 6.3.5.11
   2 H2O + 2 ATP + 2 L-Glutamine + Cobyrinate <-> 2 H + 2 Phosphate + 2 ADP + 2 L-Glutamate + CobIIyrinate_diamide  (cytosol)
   Genes: mmp1478 or mmp1477 or mmp0028

18. cob(II)yrinic acid-a,c-diamide:FMN oxidoreductase, EC 1.16.8.1
   2 CobIIyrinate_diamide + FMNH2 -> 2 H + FMN + 2 CobIyrinate_diamide  (cytosol)
   Genes: mmp0115

19. ATP:cob(I)yrinic acid-a,c-diamide Cobeta-adenosyltransferase, EC 2.5.1.17
   ATP + CobIyrinate_diamide -> Triphosphate + Adenosyl_cobyrinate_diamide  (cytosol)

20. adenosylcobyric acid synthase (glutamine-hydrolysing), EC 6.3.5.10
   4 H2O + 4 ATP + 4 L-Glutamine + Adenosyl_cobyrinate_diamide -> 4 H + 4 Phosphate + 4 ADP + 4 L-Glutamate + Adenosylcobyric_acid  (cytosol)
   Genes: mmp1215

21. L-Glutamate:tRNA(Glu) ligase (AMP-forming), EC 6.1.1.17, 6.1.1.24
   H + ATP + L-Glutamate + tRNA-Glu -> PPi + AMP + L-Glutamyl-tRNA-Glu  (cytosol)
   Genes: mmp1011

22. L-glutamate-semialdehyde: NADP+, EC 1.2.1.70
   H + NADPH + L-Glutamyl-tRNA-Glu <-> NADP + L-Glutamate1-semialdehyde + tRNA-Glu  (cytosol)
   Genes: mmp0088

23. (S)-4-Amino-5-oxopentanoate 4,5-aminomutase, EC 5.4.3.8
   5-Aminolevulinate <-> L-Glutamate1-semialdehyde  (cytosol)
   Genes: mmp0224

24. rxn07587, EC 2.1.1.195
   Cobalt-precorrin_5B + S-Adenosyl-L-methionine <-> H + S-Adenosyl-homocysteine + Cobalt-precorrin_6  (cytosol)
   Genes: mmp1203

25. precorrin-6A reductase, EC 1.3.1.54
   H + NADPH + Cobalt-precorrin_6 <-> NADP + Cobalt-precorrin_6B  (cytosol)
   Genes: mmp0599

26. rxn07588, EC 2.1.1.-, 2.1.1.132
   S-Adenosyl-L-methionine + Cobalt-precorrin_6B <-> H + S-Adenosyl-homocysteine + Cobalt-precorrin_7  (cytosol)
   Genes: mmp1227

27. S-Adenosyl-L-methionine:1-precorrin-6Y C5,15-methyltransferase, EC 2.1.1.132
   Precorrin_6B + 2 S-Adenosyl-L-methionine <-> 2 H + CO2 + 2 S-Adenosyl-homocysteine + Precorrin_8  (cytosol)
   Genes: mmp1227 or mmp1221

28. Precorrin 8X 11,12-methylmutase, EC 5.4.1.2, 5.4.99.61
   H + Precorrin_8 <-> Hydrogenobyrinate  (cytosol)
   Genes: mmp0330

29. S-adenosyl-L-methionine:precorrin-4 C11 methyltransferase, EC 2.1.1.133
   S-Adenosyl-L-methionine + Precorrin_4 <-> H + S-Adenosyl-homocysteine + Precorrin_5  (cytosol)
   Genes: mmp1662

30. cobalt-precorrin-4 methyltransferase, EC 2.1.1.133
   S-Adenosyl-L-methionine + Cobalt-precorrin_4 <-> Cobalt-precorrin_5 + S-Adenosyl-homocysteine  (cytosol)
   Genes: mmp1662

31. rxn07586, EC 3.7.1.12
   H2O + Cobalt-precorrin_5 <-> H + Cobalt-precorrin_5B + Acetaldehyde  (cytosol)
   Genes: mmp1591

32. S-Adenosyl-L-methionine:precorrin-3B C17-methyltransferase, EC 2.1.1.131
   S-Adenosyl-L-methionine + Precorrin_3B <-> 2 H + S-Adenosyl-homocysteine + Precorrin_4  (cytosol)
   Genes: mmp0953

33. precorrin-3B C17-methyltransferase, EC 2.1.1.131
   S-Adenosyl-L-methionine + Cobalt-precorrin_3 <-> H + S-Adenosyl-homocysteine + Cobalt-precorrin_4  (cytosol)
   Genes: mmp0953

34. Uroporphyrinogen-III carboxy-lyase, EC 4.1.1.37
   4 H + UroporphyrinogenIII -> 4 CO2 + CoproporphyrinogenIII  (cytosol)
   Genes: mmp0830 and mmp1150

35. Coproporphyrinogen:oxygen oxidoreductase(decarboxylating), EC 1.3.3.3
   2 H + O2 + CoproporphyrinogenIII -> 2 CO2 + 2 H2O + ProtoporphyrinogenIX  (cytosol)

36. Protoporphyrinogen-IX:oxygen oxidoreductase, EC 1.3.3.4
   3 O2 + 2 ProtoporphyrinogenIX -> 6 H2O + 2 Protoporphyrin  (cytosol)
   Genes: mmp0768

37. L-threonine-O-3-phosphate carboxy-lyase, EC 4.1.1.81
   H + L-Threonine_phosphate -> CO2 + R-1-Aminopropan-2-yl_phosphate  (cytosol)
   Genes: mmp0231

38. ATP:cobinamide Cobeta-adenosyltransferase, EC 2.5.1.17
   ATP + Cobinamide -> 2 H + Triphosphate + Adenosyl_cobinamide  (cytosol)

39. Adenosyl cobinamide kinase, EC 2.7.1.156
   ATP + Adenosyl_cobinamide -> H + ADP + Adenosyl_cobinamide_phosphate  (cytosol)

40. Adenosyl cobinamide phosphate guanyltransferase, EC 2.7.7.62
   H + GTP + Adenosyl_cobinamide_phosphate -> PPi + Adenosylcobinamide-GDP  (cytosol)

41. adenosylcobyric acid:(R)-1-aminopropan-2-ol ligase (ADP-forming), EC 6.3.1.10
   H + Phosphate + ADP + Adenosyl_cobinamide -> ATP + Adenosylcobyric_acid + 1-Aminopropan-2-ol  (cytosol)
   Genes: mmp0951

Genes: mmp0599, mmp1591, mmp0089, mmp0319, mmp1221, mmp0338, mmp0330, mmp0164, mmp1203, mmp1258, mmp1227, mmp1662, mmp0966, mmp0224, mmp0231, mmp1478, mmp1477, mmp0028, mmp0872, mmp0088, mmp1011, mmp0953, mmp0394, mmp0830, mmp1150, mmp0951, mmp0115, mmp0768, mmp1215, mmp0938